Pathway: Metabolic pathways - Salvia splendens (scarlet sage) (part 15 of 15)
KEGG pathway sspl01100
Organism: Salvia splendens (scarlet sage) (Eukaryotes > Plants > Eudicots > Mint family)
The steps and any description are KEGG's general ones. This genome's genes are matched to them by orthology.

Other genes on the map:
* 121776206: F-type H+-transporting ATPase subunit delta [K02134]
* 121780331: F-type H+-transporting ATPase subunit delta [K02134]
* 121780565: F-type H+-transporting ATPase subunit delta [K02134]
* 121790339: F-type H+-transporting ATPase subunit delta [K02134]
* 121747031: F-type H+-transporting ATPase subunit gamma [K02136]
* 121752469: F-type H+-transporting ATPase subunit gamma [K02136]
* 121761497: F-type H+-transporting ATPase subunit gamma [K02136]
* 121764734: F-type H+-transporting ATPase subunit gamma [K02136]
* 121779337: F-type H+-transporting ATPase subunit gamma [K02136]
* 121782856: F-type H+-transporting ATPase subunit gamma [K02136]
* 121747004: F-type H+-transporting ATPase subunit O [K02137]
* 121750796: F-type H+-transporting ATPase subunit O [K02137]
* 121802663: F-type H+-transporting ATPase subunit O [K02137]
* 121806592: F-type H+-transporting ATPase subunit O [K02137]
* 121742429: F-type H+-transporting ATPase subunit d [K02138]
* 121743862: F-type H+-transporting ATPase subunit d [K02138]
* 121747533: F-type H+-transporting ATPase subunit g [K02140]
* 121750619: F-type H+-transporting ATPase subunit g [K02140]
* 121796386: F-type H+-transporting ATPase subunit g [K02140]
* 121797657: F-type H+-transporting ATPase subunit g [K02140]
* 121742593: V-type H+-transporting ATPase subunit H [K02144]
* 121745164: V-type H+-transporting ATPase subunit H [K02144]
* 121752370: V-type H+-transporting ATPase subunit H [K02144]
* 121761838: V-type H+-transporting ATPase subunit H [K02144]
* 121765364: V-type H+-transporting ATPase subunit H [K02144]
* 121785075: V-type H+-transporting ATPase subunit H [K02144]
* 121789308: V-type H+-transporting ATPase subunit H [K02144]
* 121769033: V-type proton ATPase catalytic subunit A [K02145; EC 7.1.2.2]
* 121772275: V-type proton ATPase catalytic subunit A-like [K02145; EC 7.1.2.2]
* 121794100: V-type proton ATPase catalytic subunit A-like [K02145; EC 7.1.2.2]
* 121797680: V-type proton ATPase catalytic subunit A-like [K02145; EC 7.1.2.2]
* 121767994: V-type H+-transporting ATPase subunit d [K02146]
* 121770788: V-type H+-transporting ATPase subunit d [K02146]
* 121748221: V-type proton ATPase subunit B 2-like [K02147]
* 121749683: V-type proton ATPase subunit B 2-like [K02147]
* 121752286: V-type proton ATPase subunit B 2-like [K02147]
* 121787699: V-type proton ATPase subunit B 2-like [K02147]
* 121805296: V-type proton ATPase subunit B 2 [K02147]
* 121808242: V-type proton ATPase subunit B 2 [K02147]
* 121748757: V-type H+-transporting ATPase subunit C [K02148]
* 121748955: V-type H+-transporting ATPase subunit C [K02148]
* 121750727: V-type H+-transporting ATPase subunit C [K02148]
* 121761095: V-type H+-transporting ATPase subunit C [K02148]
* 121765659: V-type H+-transporting ATPase subunit C [K02148]
* 121787674: V-type H+-transporting ATPase subunit C [K02148]
* 121792085: V-type H+-transporting ATPase subunit D [K02149]
* 121792088: V-type H+-transporting ATPase subunit D [K02149]
* 121797964: V-type H+-transporting ATPase subunit D [K02149]
* 121797977: V-type H+-transporting ATPase subunit D [K02149]
* 121741004: V-type H+-transporting ATPase subunit E [K02150]
* 121741359: V-type H+-transporting ATPase subunit E [K02150]
* 121745284: V-type H+-transporting ATPase subunit E [K02150]
* 121760646: V-type H+-transporting ATPase subunit E [K02150]
* 121785429: V-type H+-transporting ATPase subunit E [K02150]
* 121788878: V-type H+-transporting ATPase subunit E [K02150]
* 121810248: V-type H+-transporting ATPase subunit E [K02150]
* 121810252: V-type H+-transporting ATPase subunit E [K02150]
* 121773303: V-type H+-transporting ATPase subunit F [K02151]
* 121775834: V-type H+-transporting ATPase subunit F [K02151]
* 121746388: V-type H+-transporting ATPase subunit G [K02152]
* 121753384: V-type H+-transporting ATPase subunit G [K02152]
* 121760163: V-type H+-transporting ATPase subunit G [K02152]
* 121763663: V-type H+-transporting ATPase subunit G [K02152]
* 121778093: V-type H+-transporting ATPase subunit G [K02152]
* 121780415: V-type H+-transporting ATPase subunit G [K02152]
* 121783091: V-type H+-transporting ATPase subunit G [K02152]
* 121805078: V-type H+-transporting ATPase subunit G [K02152]
* 121740912: V-type proton ATPase subunit a1-like isoform X1 [K02154]
* 121744289: V-type proton ATPase subunit a1-like isoform X1 [K02154]
* 121744766: V-type proton ATPase subunit a1-like isoform X1 [K02154]
* 121747983: V-type proton ATPase subunit a3-like [K02154]
* 121753287: V-type proton ATPase subunit a3-like [K02154]
* 121787498: V-type proton ATPase subunit a1-like [K02154]
* 121808541: V-type proton ATPase subunit a3-like isoform X1 [K02154]
* 121747944: V-type H+-transporting ATPase 16kDa proteolipid subunit [K02155]
* 121748817: V-type H+-transporting ATPase 16kDa proteolipid subunit [K02155]
* 121748834: V-type H+-transporting ATPase 16kDa proteolipid subunit [K02155]
* 121751064: V-type H+-transporting ATPase 16kDa proteolipid subunit [K02155]
* 121756212: V-type H+-transporting ATPase 16kDa proteolipid subunit [K02155]
* 121758126: V-type H+-transporting ATPase 16kDa proteolipid subunit [K02155]
* 121762780: V-type H+-transporting ATPase 16kDa proteolipid subunit [K02155]
* 121764664: V-type H+-transporting ATPase 16kDa proteolipid subunit [K02155]
* 121787889: V-type H+-transporting ATPase 16kDa proteolipid subunit [K02155]
* 121787960: V-type H+-transporting ATPase 16kDa proteolipid subunit [K02155]
* 121805144: V-type H+-transporting ATPase 16kDa proteolipid subunit [K02155]
* 121809605: V-type H+-transporting ATPase 16kDa proteolipid subunit [K02155]
* 121789908: cytochrome c oxidase subunit 1 [K02256; EC 7.1.1.9]
* 121789920: cytochrome c oxidase subunit 1 [K02256; EC 7.1.1.9]
* 121775599: cytochrome c oxidase assembly protein subunit 11 [K02258]
* 121777720: cytochrome c oxidase assembly protein subunit 11 [K02258]
* 121808353: cytochrome c oxidase assembly protein subunit 17 [K02260]
* 121789916: cytochrome c oxidase subunit 2 [K02261]
* 121789917: cytochrome c oxidase subunit 3 [K02262]
* 121794997: cytochrome c oxidase subunit 5b [K02265]
* 121797189: cytochrome c oxidase subunit 5b [K02265]
* 121801534: cytochrome c oxidase subunit 5b [K02265]
* 121801654: cytochrome c oxidase subunit 5b [K02265]
* 121805914: cytochrome c oxidase subunit 5b [K02265]
* 121805971: cytochrome c oxidase subunit 5b [K02265]
* 121806488: cytochrome c oxidase subunit 5b [K02265]
* 121810045: cytochrome c oxidase subunit 5b [K02265]
* 121767291: cytochrome c oxidase subunit 6a [K02266]
* 121770014: cytochrome c oxidase subunit 6a [K02266]
* 121773362: cytochrome c oxidase subunit 6a [K02266]
* 121777887: cytochrome c oxidase subunit 6a [K02266]
* 121791754: cytochrome c oxidase subunit 6a [K02266]
* 121746795: cytochrome c oxidase subunit 6b [K02267]
* 121750517: cytochrome c oxidase subunit 6b [K02267]
* 121755040: cytochrome c oxidase subunit 6b [K02267]
* 121759011: cytochrome c oxidase subunit 6b [K02267]
* 121796181: cytochrome c oxidase subunit 6b [K02267]
* 121802151: cytochrome c oxidase subunit 6b [K02267]
* 121806505: cytochrome c oxidase subunit 6b [K02267]
* 121807350: cytochrome c oxidase subunit 6b [K02267]
* 121788937: cytochrome f-like [K02634]
* 121809566: cytochrome f [K02634]
* petA (59436062): cytochrome f [K02634]
* 121788909: cytochrome b6-like [K02635]
* 121789923: cytochrome b6 [K02635]
* petB (59436093): cytochrome b6 [K02635]
* 121788933: cytochrome b6-f complex subunit 4 [K02637]
* petD (59436044): cytochrome b6/f complex subunit IV [K02637]
* 121793110: plastocyanin-like [K02638]
* 121799559: plastocyanin-like [K02638]
* 121802585: plastocyanin-like [K02638]
* 121807359: plastocyanin-like [K02638]
* 121742232: ferredoxin, root R-B1-like [K02639]
* 121743996: ferredoxin-like [K02639]
* 121745244: ferredoxin, root R-B1-like [K02639]
* 121746205: ferredoxin, root R-B1-like [K02639]
* 121749399: ferredoxin-A-like [K02639]
* 121761330: ferredoxin, root R-B1-like [K02639]
* FDC1 (121775207): ferredoxin C 1, chloroplastic [K02639]
* 121786353: ferredoxin, root R-B1-like [K02639]
* 121791948: ferredoxin, root R-B1-like [K02639]
* 121792354: ferredoxin-A-like [K02639]
* 121793755: ferredoxin-A-like [K02639]
* 121795328: ferredoxin-A-like [K02639]
* 121796156: ferredoxin C 2, chloroplastic-like [K02639]
* 121796261: ferredoxin-3, chloroplastic-like [K02639]
* 121800309: ferredoxin C 2, chloroplastic-like [K02639]
* 121801634: ferredoxin-A-like [K02639]
* 121811554: ferredoxin, root R-B1-like [K02639]
* petG (59436114): cytochrome b6/f complex subunit V [K02640]
* 121774825: ferredoxin--NADP reductase, leaf-type isozyme, chloroplastic [K02641; EC 1.18.1.2]
* 121774826: ferredoxin--NADP reductase, leaf isozyme, chloroplastic-like [K02641; EC 1.18.1.2]
* 121777148: ferredoxin--NADP reductase, leaf-type isozyme, chloroplastic-like isoform X1 [K02641; EC 1.18.1.2]
* 121777149: ferredoxin--NADP reductase, leaf isozyme, chloroplastic-like [K02641; EC 1.18.1.2]
* 121786414: ferredoxin--NADP reductase, root isozyme, chloroplastic-like [K02641; EC 1.18.1.2]
* 121788731: ferredoxin--NADP reductase, leaf-type isozyme, chloroplastic-like [K02641; EC 1.18.1.2]
* 121805356: ferredoxin--NADP reductase, root isozyme, chloroplastic-like [K02641; EC 1.18.1.2]
* 121808171: ferredoxin--NADP reductase, root isozyme, chloroplastic-like [K02641; EC 1.18.1.2]
* 121759476: photosystem I reaction center subunit II, chloroplastic-like [K02692]
* 121808621: photosystem I reaction center subunit II, chloroplastic-like [K02692]
* 121752875: photosystem I reaction center subunit IV B, chloroplastic-like [K02693]
* 121760193: photosystem I reaction center subunit IV, chloroplastic-like [K02693]
* 121763393: photosystem I reaction center subunit IV B, chloroplastic-like [K02693]
* 121792699: photosystem I reaction center subunit IV A, chloroplastic-like [K02693]
* 121768368: photosystem I reaction center subunit III, chloroplastic-like [K02694]
* 121771278: photosystem I reaction center subunit III, chloroplastic-like [K02694]
* 121768516: photosystem I reaction center subunit VI, chloroplastic-like [K02695]
* 121771587: photosystem I reaction center subunit VI, chloroplastic-like [K02695]
* 121795151: photosystem I reaction center subunit VI, chloroplastic-like [K02695]
* 121797832: photosystem I reaction center subunit VI, chloroplastic-like [K02695]
* psaI (59436042): photosystem I subunit VIII [K02696]
* psaJ (59436123): photosystem I subunit IX [K02697]
* 121753822: photosystem I reaction center subunit psaK, chloroplastic-like [K02698]
* 121757104: photosystem I reaction center subunit psaK, chloroplastic-like [K02698]
* 121748269: photosystem I reaction center subunit XI, chloroplastic-like [K02699]
* 121748270: photosystem I reaction center subunit XI, chloroplastic [K02699]
* 121761774: photosystem I reaction center subunit XI, chloroplastic-like [K02699]
* 121787240: photosystem I reaction center subunit XI, chloroplastic-like [K02699]
* 121787241: photosystem I reaction center subunit XI, chloroplastic-like [K02699]
* 121755903: photosystem I reaction center subunit N, chloroplastic-like [K02701]
* 121768210: photosystem I reaction center subunit N, chloroplastic-like [K02701]
* 121771647: photosystem I reaction center subunit N, chloroplastic-like [K02701]
* 121788930: photosystem II CP47 reaction center protein [K02704]
* 121789903: photosystem II CP47 reaction center protein [K02704]
* psbB (59436032): photosystem II CP47 chlorophyll apoprotein [K02704]
* 121788942: LOW QUALITY PROTEIN: photosystem II CP43 reaction center protein-like [K02705]
* psbC (59436050): photosystem II CP43 chlorophyll apoprotein [K02705]
* psbE (59436104): photosystem II cytochrome b559 alpha subunit [K02707]
* psbF (59436105): photosystem II cytochrome b559 beta subunit [K02708]
* psbH (59436100): photosystem II phosphoprotein [K02709]
* psbI (59436097): photosystem II protein I [K02710]
* psbJ (59436056): photosystem II protein J [K02711]
* psbK (59436137): photosystem II protein K [K02712]
* psbL (59436101): photosystem II protein L [K02713]
* psbM (59436116): photosystem II protein M [K02714]
* 121747185: oxygen-evolving enhancer protein 1, chloroplastic-like [K02716]
* 121752960: oxygen-evolving enhancer protein 1, chloroplastic-like [K02716]
* 121805963: oxygen-evolving enhancer protein 1, chloroplastic [K02716]
* 121808563: oxygen-evolving enhancer protein 1, chloroplastic-like [K02716]
* 121741220: oxygen-evolving enhancer protein 2, chloroplastic-like isoform X1 [K02717]
* 121762030: psbP-like protein 1, chloroplastic isoform X1 [K02717]
* 121766109: psbP-like protein 1, chloroplastic [K02717]
* 121785216: oxygen-evolving enhancer protein 2-1, chloroplastic-like [K02717]
* 121786099: psbP-like protein 1, chloroplastic [K02717]
* 121787212: oxygen-evolving enhancer protein 2-1, chloroplastic-like [K02717]
* psbT (59436035): photosystem II protein T [K02718]
* 121755471: photosystem II reaction center W protein, chloroplastic-like [K02721]
* PSBW (121792933): photosystem II reaction center W protein, chloroplastic-like [K02721]
* 121753713: photosystem II core complex proteins psbY, chloroplastic-like [K02723]
* 121757056: photosystem II core complex proteins psbY, chloroplastic-like [K02723]
* 121767276: photosystem II core complex proteins psbY, chloroplastic-like [K02723]
* 121770550: photosystem II core complex proteins psbY, chloroplastic-like [K02723]
* psbZ (59436115): photosystem II protein Z [K02724]
* 121741996: photosystem II 10 kDa polypeptide, chloroplastic-like [K03541]
* 121744944: photosystem II 10 kDa polypeptide, chloroplastic-like [K03541]
* 121756105: photosystem II 10 kDa polypeptide, chloroplastic-like [K03541]
* 121754921: photosystem II 22 kDa protein, chloroplastic-like [K03542]
* 121758603: photosystem II 22 kDa protein, chloroplastic-like [K03542]
* 121805870: photosystem II 22 kDa protein, chloroplastic-like [K03542]
* NPQ4 (121806235): photosystem II 22 kDa protein, chloroplastic [K03542]
* 121795074: V-type H+-transporting ATPase 21kDa proteolipid subunit [K03661]
* 121797185: V-type H+-transporting ATPase 21kDa proteolipid subunit [K03661]
* 121798285: V-type H+-transporting ATPase 21kDa proteolipid subunit [K03661]
* 121801292: V-type H+-transporting ATPase 21kDa proteolipid subunit [K03661]
* 121805918: V-type H+-transporting ATPase 21kDa proteolipid subunit [K03661]
* 121806172: V-type H+-transporting ATPase 21kDa proteolipid subunit [K03661]
* petN (59436143): cytochrome b6/f complex subunit VIII [K03689]
* 121741348: internal alternative NAD(P)H-ubiquinone oxidoreductase A1, mitochondrial-like isoform X1 [K03885; EC 1.6.5.9]
* 121742092: external alternative NAD(P)H-ubiquinone oxidoreductase B1, mitochondrial-like isoform X1 [K03885; EC 1.6.5.9]
* 121745012: internal alternative NAD(P)H-ubiquinone oxidoreductase A1, mitochondrial-like [K03885; EC 1.6.5.9]
* 121745301: external alternative NAD(P)H-ubiquinone oxidoreductase B4, mitochondrial-like [K03885; EC 1.6.5.9]
* 121745495: external alternative NAD(P)H-ubiquinone oxidoreductase B1, mitochondrial-like [K03885; EC 1.6.5.9]
* 121775600: internal alternative NAD(P)H-ubiquinone oxidoreductase A2, mitochondrial-like [K03885; EC 1.6.5.9]
* 121777738: internal alternative NAD(P)H-ubiquinone oxidoreductase A1, mitochondrial-like isoform X1 [K03885; EC 1.6.5.9]
* 121787127: internal alternative NAD(P)H-ubiquinone oxidoreductase A1, mitochondrial-like [K03885; EC 1.6.5.9]
* 121805546: external alternative NAD(P)H-ubiquinone oxidoreductase B2, mitochondrial-like [K03885; EC 1.6.5.9]
* 121806619: external alternative NAD(P)H-ubiquinone oxidoreductase B2, mitochondrial-like [K03885; EC 1.6.5.9]
* 121811214: external alternative NAD(P)H-ubiquinone oxidoreductase B4, mitochondrial-like [K03885; EC 1.6.5.9]
* 121766406: NADH dehydrogenase (ubiquinone) Fe-S protein 4 [K03937]
* 121772580: NADH dehydrogenase (ubiquinone) Fe-S protein 4 [K03937]
* 121775262: NADH dehydrogenase (ubiquinone) Fe-S protein 4 [K03937]
* 121777539: NADH dehydrogenase (ubiquinone) Fe-S protein 4 [K03937]
* 121741863: NADH dehydrogenase (ubiquinone) Fe-S protein 5 [K03938]
* 121744398: NADH dehydrogenase (ubiquinone) Fe-S protein 5 [K03938]
* 121789995: NADH dehydrogenase (ubiquinone) Fe-S protein 5 [K03938]
* 121800257: NADH dehydrogenase (ubiquinone) Fe-S protein 6 [K03939]
* 121802158: NADH dehydrogenase (ubiquinone) Fe-S protein 6 [K03939]
* 121808482: NADH dehydrogenase (ubiquinone) Fe-S protein 6 [K03939]
* 121742625: NADH dehydrogenase (ubiquinone) 1 alpha subcomplex subunit 2 [K03946]
* 121744314: NADH dehydrogenase (ubiquinone) 1 alpha subcomplex subunit 2 [K03946]
* 121797315: NADH dehydrogenase (ubiquinone) 1 alpha subcomplex subunit 5 [K03949]
* 121801489: NADH dehydrogenase (ubiquinone) 1 alpha subcomplex subunit 5 [K03949]
* 121805965: NADH dehydrogenase (ubiquinone) 1 alpha subcomplex subunit 6 [K03950]
* 121810030: NADH dehydrogenase (ubiquinone) 1 alpha subcomplex subunit 6 [K03950]
* 121751015: NADH dehydrogenase (ubiquinone) 1 alpha subcomplex subunit 8 [K03952]
* 121778186: NADH dehydrogenase (ubiquinone) 1 alpha subcomplex subunit 8 [K03952]
* 121782033: NADH dehydrogenase (ubiquinone) 1 alpha subcomplex subunit 8 [K03952]
* 121785225: NADH dehydrogenase (ubiquinone) 1 alpha subcomplex subunit 8 [K03952]
* 121794391: NADH dehydrogenase (ubiquinone) 1 alpha subcomplex subunit 9 [K03953]
* 121798647: NADH dehydrogenase (ubiquinone) 1 alpha subcomplex subunit 9 [K03953]
* 121752136: NADH dehydrogenase (ubiquinone) 1 alpha/beta subcomplex 1, acyl-carrier protein [K03955]
* 121753383: NADH dehydrogenase (ubiquinone) 1 alpha/beta subcomplex 1, acyl-carrier protein [K03955]
* 121759988: NADH dehydrogenase (ubiquinone) 1 alpha/beta subcomplex 1, acyl-carrier protein [K03955]
* 121762862: NADH dehydrogenase (ubiquinone) 1 alpha/beta subcomplex 1, acyl-carrier protein [K03955]
* 121765922: NADH dehydrogenase (ubiquinone) 1 alpha/beta subcomplex 1, acyl-carrier protein [K03955]
* 121766164: NADH dehydrogenase (ubiquinone) 1 alpha/beta subcomplex 1, acyl-carrier protein [K03955]
* 121783427: NADH dehydrogenase (ubiquinone) 1 alpha/beta subcomplex 1, acyl-carrier protein [K03955]
* 121783524: NADH dehydrogenase (ubiquinone) 1 alpha/beta subcomplex 1, acyl-carrier protein [K03955]
* 121786556: NADH dehydrogenase (ubiquinone) 1 alpha/beta subcomplex 1, acyl-carrier protein [K03955]
* 121756559: NADH dehydrogenase (ubiquinone) 1 beta subcomplex subunit 7 [K03963]
* 121759667: NADH dehydrogenase (ubiquinone) 1 beta subcomplex subunit 7 [K03963]
* 121761800: NADH dehydrogenase (ubiquinone) 1 beta subcomplex subunit 7 [K03963]
* 121766702: NADH dehydrogenase (ubiquinone) 1 beta subcomplex subunit 7 [K03963]
* 121807726: NADH dehydrogenase (ubiquinone) 1 beta subcomplex subunit 7 [K03963]
* 121748848: NADH dehydrogenase (ubiquinone) 1 beta subcomplex subunit 9 [K03965]
* 121748971: NADH dehydrogenase (ubiquinone) 1 beta subcomplex subunit 9 [K03965]
* 121753272: NADH dehydrogenase (ubiquinone) 1 beta subcomplex subunit 9 [K03965]
* 121785753: NADH dehydrogenase (ubiquinone) 1 beta subcomplex subunit 9 [K03965]
* 121759903: NADH dehydrogenase (ubiquinone) 1 beta subcomplex subunit 10 [K03966]
* 121763598: NADH dehydrogenase (ubiquinone) 1 beta subcomplex subunit 10 [K03966]
* 121804723: putative GPI-anchor transamidase [K05290]
* 121809555: putative GPI-anchor transamidase [K05290]
* 121748933: GPI transamidase component PIG-S-like [K05291]
* 121755350: cytochrome c [K08738]
* 121758314: cytochrome c [K08738]
* 121778658: cytochrome c [K08738]
* 121781839: cytochrome c [K08738]
* 121781904: cytochrome c [K08738]
* 121802623: cytochrome c [K08738]
* 121806577: cytochrome c [K08738]
* 121807313: cytochrome c [K08738]
* 121742724: oxygen-evolving enhancer protein 3, chloroplastic-like [K08901]
* 121745596: oxygen-evolving enhancer protein 3, chloroplastic-like [K08901]
* 121755481: photosynthetic NDH subunit of lumenal location 2, chloroplastic-like [K08901]
* 121759703: photosynthetic NDH subunit of lumenal location 2, chloroplastic-like [K08901]
* PNSL3 (121768141): photosynthetic NDH subunit of lumenal location 3, chloroplastic [K08901]
* 121773810: oxygen-evolving enhancer protein 3-2, chloroplastic-like [K08901]
* 121775988: oxygen-evolving enhancer protein 3-2, chloroplastic-like [K08901]
* 121790396: oxygen-evolving enhancer protein 3-2, chloroplastic-like [K08901]
* 121811406: oxygen-evolving enhancer protein 3, chloroplastic-like [K08901]
* 121743269: photosystem II repair protein PSB27-H1, chloroplastic-like [K08902]
* 121757186: photosystem II repair protein PSB27-H1, chloroplastic-like [K08902]
* 121811581: photosystem II repair protein PSB27-H1, chloroplastic-like [K08902]
* PSB28 (121800744): photosystem II reaction center Psb28 protein [K08903]
* 121753829: photosystem I reaction center subunit V, chloroplastic-like [K08905]
* 121753971: photosystem I reaction center subunit V, chloroplastic-like [K08905]
* 121756845: photosystem I reaction center subunit V, chloroplastic-like [K08905]
* 121768384: cytochrome c6, chloroplastic-like isoform X1 [K08906]
* 121771434: cytochrome c6, chloroplastic-like [K08906]
* 121808661: chlorophyll a-b binding protein, chloroplastic-like [K08908]
* 121748215: chlorophyll a-b binding protein 4, chloroplastic-like [K08910]
* 121748216: chlorophyll a-b binding protein 4, chloroplastic-like [K08910]
* 121750388: chlorophyll a-b binding protein 4, chloroplastic-like [K08910]
* 121762725: chlorophyll a-b binding protein P4, chloroplastic [K08910]
* 121792837: light-harvesting complex I chlorophyll a/b binding protein 5 [K08911]
* 121759607: chlorophyll a-b binding protein of LHCII type 1-like [K08912]
* 121804532: chlorophyll a-b binding protein of LHCII type 1-like [K08912]
* 121808192: chlorophyll a-b binding protein of LHCII type 1-like [K08912]
* 121742950: chlorophyll a-b binding protein 36, chloroplastic [K08913]
* 121811415: chlorophyll a-b binding protein 37, chloroplastic [K08913]
* 121781664: chlorophyll a-b binding protein CP26, chloroplastic-like [K08916]
* 121791627: chlorophyll a-b binding protein CP24 10A, chloroplastic-like [K08917]
* 121747569: delta(12)-fatty-acid desaturase FAD2-like [K10256; EC 1.14.19.6, 1.14.19.22]
* 121751845: delta(12)-fatty-acid desaturase FAD2-like [K10256; EC 1.14.19.6, 1.14.19.22]
* 121794328: delta(12)-fatty-acid desaturase FAD2-like [K10256; EC 1.14.19.6, 1.14.19.22]
* 121798703: delta(12)-fatty-acid desaturase FAD2-like [K10256; EC 1.14.19.6, 1.14.19.22]
* 121763099: NADH dehydrogenase (ubiquinone) 1 alpha subcomplex subunit 12 [K11352]
* 121763228: NADH dehydrogenase (ubiquinone) 1 alpha subcomplex subunit 12 [K11352]
* 121796021: NADH dehydrogenase (ubiquinone) 1 alpha subcomplex subunit 13 [K11353]
* 121799822: NADH dehydrogenase (ubiquinone) 1 alpha subcomplex subunit 13 [K11353]
* 121805326: chlorophyll a-b binding protein 7, chloroplastic-like [K14172]
* 121743486: photosystem I subunit O-like [K14332]
* 121811444: photosystem I subunit O-like [K14332]
* 121753977: alpha-(1,4)-fucosyltransferase-like [K14412; EC 2.4.1.65]
* 121756999: alpha-(1,4)-fucosyltransferase-like isoform X1 [K14412; EC 2.4.1.65]
* 121805472: alpha-(1,4)-fucosyltransferase-like [K14412; EC 2.4.1.65]
* 121755944: probable isoprenylcysteine alpha-carbonyl methylesterase ICMEL2 isoform X1 [K15889; EC 3.1.1.-]
* 121759575: probable isoprenylcysteine alpha-carbonyl methylesterase ICMEL2 isoform X1 [K15889; EC 3.1.1.-]
* 121768589: isoprenylcysteine alpha-carbonyl methylesterase ICME-like [K15889; EC 3.1.1.-]
* 121793885: probable isoprenylcysteine alpha-carbonyl methylesterase ICMEL2 [K15889; EC 3.1.1.-]
* 121800322: probable isoprenylcysteine alpha-carbonyl methylesterase ICMEL2 [K15889; EC 3.1.1.-]
* 121758940: membrane-bound O-acyltransferase gup1 isoform X1 [K25162]

Modules complete in this genome:
* Lysine biosynthesis, DAP aminotransferase pathway, aspartate => lysine (M00527)
* Tocopherol/tocotorienol biosynthesis, homogentisate + phytyl/geranylgeranyl-PP => tocopherol/tocotorienol (M00112)
* Jasmonic acid biosynthesis (M00113)
* Valine/isoleucine biosynthesis, pyruvate => valine / 2-oxobutanoate => isoleucine (M00019)
* Serine biosynthesis, glycerate-3P => serine (M00020)
* Cysteine biosynthesis, serine => cysteine (M00021)
* Shikimate pathway, phosphoenolpyruvate + erythrose-4P => chorismate (M00022)
* Tryptophan biosynthesis, chorismate => tryptophan (M00023)
* GABA (gamma-Aminobutyrate) shunt (M00027)
* Riboflavin biosynthesis, plants and bacteria, GTP => riboflavin/FMN/FAD (M00125)
* Ethylene biosynthesis, methionine => ethylene (M00368)
* C10-C20 isoprenoid biosynthesis, bacteria (M00364)
* C10-C20 isoprenoid biosynthesis, plants (M00366)
* Histidine biosynthesis, PRPP => histidine (M00026)
* Ornithine biosynthesis, glutamate => ornithine (M00028)
* Pyrimidine degradation, uracil => beta-alanine, thymine => 3-aminoisobutanoate (M00046)
* De novo purine biosynthesis, PRPP + glutamine => IMP (M00048)
* Adenine ribonucleotide biosynthesis, IMP => ADP,ATP (M00049)
* Guanine ribonucleotide biosynthesis, IMP => GDP,GTP (M00050)
* Pyrimidine ribonucleotide biosynthesis, UMP => UDP/UTP,CDP/CTP (M00052)
* Inositol phosphate metabolism, Ins(1,3,4)P3 => phytate (M00132)
* Deoxyribonucleotide biosynthesis, ADP/GDP/CDP/UDP => dATP/dGTP/dCTP/dUTP (M00053)
* Methionine salvage pathway (M00034)
* Leucine degradation, leucine => acetoacetate + acetyl-CoA (M00036)
* Tyrosine biosynthesis, chorismate => arogenate => tyrosine (M00040)
* beta-Oxidation, acyl-CoA synthesis (M00086)
* Flavanone biosynthesis, phenylalanine => naringenin (M00137)
* Flavonoid biosynthesis, naringenin => pelargonidin (M00138)
* N-glycan precursor biosynthesis (M00055)
* Monolignol biosynthesis, phenylalanine/tyrosine => monolignol (M00039)
* NADH dehydrogenase (ubiquinone) Fe-S protein/flavoprotein complex, mitochondria (M00143)
* Castasterone biosynthesis, plants, campesterol => castasterone (M00371)
* NAD(P)H:quinone oxidoreductase, chloroplasts and cyanobacteria (M00145)
* Citrate cycle, first carbon oxidation, oxaloacetate => 2-oxoglutarate (M00010)
* Glyoxylate cycle (M00012)
* Glycolysis, core module involving three-carbon compounds (M00002)
* Gluconeogenesis, oxaloacetate => fructose-6P (M00003)
* Pentose phosphate pathway (Pentose phosphate cycle) (M00004)
* PRPP biosynthesis, ribose-5P => PRPP (M00005)
* Pentose phosphate pathway, oxidative phase, glucose-6P => ribulose-5P (M00006)
* Glycolysis (Embden-Meyerhof pathway), glucose => pyruvate (M00001)
* Abscisic acid biosynthesis, plants, 9'-cis-neoxanthin/9-cis-violaxanthin => abscisic acid (M00372)
* Ascorbate biosynthesis, plants, fructose-6P => ascorbate (M00114)
* NAD biosynthesis, aspartate => quinolinate => NAD (M00115)
* Glutathione biosynthesis, glutamate => glutathione (M00118)
* Fatty acid elongation in endoplasmic reticulum (M00415)
* Pentose phosphate pathway, non-oxidative phase, fructose-6P => ribose-5P (M00007)
* Proline biosynthesis, glutamate => proline (M00015)
* Methionine biosynthesis, aspartate => homoserine => methionine (M00017)
* Threonine biosynthesis, aspartate => homoserine => threonine (M00018)
* Coenzyme A biosynthesis, pantothenate => CoA (M00120)
* Heme biosynthesis, plants and bacteria, glutamate => heme (M00121)
* Biotin biosynthesis, pimeloyl-ACP/CoA => biotin (M00123)
* C5 isoprenoid biosynthesis, mevalonate pathway (M00095)
* C5 isoprenoid biosynthesis, non-mevalonate pathway (M00096)
* Lycopene biosynthesis, geranylgeranyl-PP => lycopene (M00097)
* Acylglycerol degradation (M00098)
* Sphingosine biosynthesis (M00099)
* Sphingosine degradation (M00100)
* C4-dicarboxylic acid cycle, phosphoenolpyruvate carboxykinase type (M00170)
* C4-dicarboxylic acid cycle, NAD - malic enzyme type (M00171)
* C4-dicarboxylic acid cycle, NADP - malic enzyme type (M00172)
* UDP-Glc biosynthesis, Glc => UDP-Glc (M00549)
* Betaine biosynthesis, choline => betaine (M00555)
* Glycine cleavage system (M00621)
* Assimilatory nitrate reduction, nitrate => ammonia (M00531)
* Photorespiration (M00532)
* N-glycosylation by oligosaccharyltransferase (M00072)
* N-glycan precursor trimming (M00073)
* Isoleucine biosynthesis, threonine => 2-oxobutanoate => isoleucine (M00570)
* F-type ATPase, prokaryotes and chloroplasts (M00157)
* Leucine biosynthesis, 2-oxoisovalerate => 2-oxoisocaproate (M00432)
* Pectin degradation (M00081)
* Fatty acid biosynthesis, initiation (M00082)
* Fatty acid biosynthesis, elongation (M00083)
* Photosystem II (M00161)
* CAM (Crassulacean acid metabolism), dark (M00168)
* Pyruvate oxidation, pyruvate => acetyl-CoA (M00307)
* beta-Oxidation (M00087)
* Triacylglycerol biosynthesis (M00089)
* Phosphatidylethanolamine (PE) biosynthesis, ethanolamine => PE (M00092)
* Ceramide biosynthesis (M00094)
* Photosystem I (M00163)
* Reductive pentose phosphate cycle (Calvin cycle) (M00165)
* CAM (Crassulacean acid metabolism), light (M00169)
* Arginine biosynthesis, ornithine => arginine (M00844)
* Glycogen biosynthesis, glucose-1P => glycogen/starch (M00854)
* Lipoic acid biosynthesis, plants and bacteria, octanoyl-ACP => dihydrolipoyl-E2/H (M00881)
* Lipoic acid biosynthesis, eukaryotes, octanoyl-ACP => dihydrolipoyl-H (M00882)
* Molybdenum cofactor biosynthesis, GTP => molybdenum cofactor (M00880)
* UDP-GlcNAc biosynthesis, eukaryotes, Fru-6P => UDP-GlcNAc (M00892)
* Phenylalanine biosynthesis, chorismate => arogenate => phenylalanine (M00910)
* Pyrimidine deoxyribonucleotide biosynthesis, UDP => dTTP (M00938)
* Proline degradation, proline => glutamate (M00970)
* Proline metabolism (M00972)
* Phytosterol biosynthesis, squalene 2,3-epoxide => campesterol/sitosterol (M00917)
* Phylloquinone biosynthesis, chorismate (+ phytyl-PP) => phylloquinol (M00932)
* Plastoquinone biosynthesis, homogentisate + solanesyl-PP => plastoquinol (M00933)
* Pyridoxal phosphate biosynthesis, R5P + glyceraldehyde-3P + glutamine => pyridoxal-P (M00916)
* Thiamine biosynthesis, plants, AIR (+ NAD+) => TMP/thiamine/TPP (M00897)
* Thiamine salvage pathway, HMP/HET => TMP (M00899)
* Gibberellin A4/A1 biosynthesis, plants, GA12/GA53 => GA4/GA1 (M00928)
* UDP-L-Ara biosynthesis, L-Ala => UDP-L-Ala (M00998)
* GDP-L-Fuc biosynthesis, GDP-Man => GDP-L-Fuc (M01016)
* UDP-Xyl/L-Ara biosynthesis, UDP-Glc => UDP-Xyl => UDP-L-Ala (M00997)
* Lutein biosynthesis, plants, lycopene => lutein (M01040)
* UDP-GlcA/GalA biosynthesis, UDP-Glc => UDP-GlcA => UDP-GalA (M00999)
* UDP-L-Rha biosynthesis, UDP-Glc => UDP-L-Rha (M01021)
* UDP-GlcA biosynthesis, myo-inositol => GlcA => UDP-GlcA (M00994)
* Xanthophyll cycle (M01046)
* UDP-GlcNAc biosynthesis, GlcNAc => UDP-GlcNAc (M01003)
* GDP-Man biosynthesis, Man => GDP-Man (M01015)
* Assimilatory sulfate reduction, plants, sulfate => H2S (M00987)
* Zeaxanthin biosynthesis, lycopene => beta-carotene => zeaxanthin (M01045)
* GDP-L-Fuc biosynthesis, L-Fuc => GDP-L-Fuc (M01001)
* GDP-Man biosynthesis, Fru-6P => GDP-Man (M01000)

Related pathways:
* Glycolysis / Gluconeogenesis; Citrate cycle (TCA cycle); Pentose phosphate pathway; Pentose and glucuronate interconversions; Fructose and mannose metabolism; Galactose metabolism; Ascorbate and aldarate metabolism; Fatty acid biosynthesis; Fatty acid elongation; Fatty acid degradation; Cutin, suberine and wax biosynthesis; Steroid biosynthesis; Ubiquinone and other terpenoid-quinone biosynthesis; Oxidative phosphorylation; Photosynthesis; Photosynthesis - antenna proteins; Arginine biosynthesis; Purine metabolism; Caffeine metabolism; Pyrimidine metabolism; Alanine, aspartate and glutamate metabolism; Glycine, serine and threonine metabolism; Monobactam biosynthesis; Cysteine and methionine metabolism; Valine, leucine and isoleucine degradation; Valine, leucine and isoleucine biosynthesis; Lysine biosynthesis; Lysine degradation; Arginine and proline metabolism; Histidine metabolism; Tyrosine metabolism; Phenylalanine metabolism; Tryptophan metabolism; Phenylalanine, tyrosine and tryptophan biosynthesis; beta-Alanine metabolism; Taurine and hypotaurine metabolism; Phosphonate and phosphinate metabolism; Selenocompound metabolism; Cyanoamino acid metabolism; D-Amino acid metabolism; Glutathione metabolism; Starch and sucrose metabolism; N-Glycan biosynthesis; Other glycan degradation; Various types of N-glycan biosynthesis; Other types of O-glycan biosynthesis; Amino sugar and nucleotide sugar metabolism; Glycosaminoglycan degradation; Exopolysaccharide biosynthesis; Glycerolipid metabolism; Inositol phosphate metabolism; Glycosylphosphatidylinositol (GPI)-anchor biosynthesis; Glycerophospholipid metabolism; Ether lipid metabolism; Arachidonic acid metabolism; Linoleic acid metabolism; alpha-Linolenic acid metabolism; Sphingolipid metabolism; Glycosphingolipid biosynthesis - lacto and neolacto series; Glycosphingolipid biosynthesis - globo and isoglobo series; Glycosphingolipid biosynthesis - ganglio series; Pyruvate metabolism; Glyoxylate and dicarboxylate metabolism; Propanoate metabolism; Butanoate metabolism; C5-Branched dibasic acid metabolism; One carbon pool by folate; Carbon fixation in photosynthetic organisms; Thiamine metabolism; Riboflavin metabolism; Vitamin B6 metabolism; Nicotinate and nicotinamide metabolism; Pantothenate and CoA biosynthesis; Biotin metabolism; Lipoic acid metabolism; Folate biosynthesis; Porphyrin metabolism; Terpenoid backbone biosynthesis; Monoterpenoid biosynthesis; Diterpenoid biosynthesis; Brassinosteroid biosynthesis; Carotenoid biosynthesis; Zeatin biosynthesis; Sesquiterpenoid and triterpenoid biosynthesis; Nitrogen metabolism; Sulfur metabolism; Phenylpropanoid biosynthesis; Flavonoid biosynthesis; Anthocyanin biosynthesis; Isoflavonoid biosynthesis; Flavone and flavonol biosynthesis; Isoquinoline alkaloid biosynthesis; Tropane, piperidine and pyridine alkaloid biosynthesis; Betalain biosynthesis; Glucosinolate biosynthesis; Biosynthesis of various plant secondary metabolites; Biosynthesis of unsaturated fatty acids
